One subsystem of . (ModelSEED/MicrobiomeNotebooks), a genome-scale metabolic model of Anaerostipes caccae L1-92: 10 reactions and 7 genes.
The model file names no subsystems; reactions are grouped by the subsystem or pathway that their identifiers have in BiGG, VMH, KEGG or MetaCyc, so a group may be only a fragment of its pathway.

1. 5-methyltetrahydrofolate:NADP+ oxidoreductase, EC 1.5.1.20
   NADP + 5-Methyltetrahydrofolate <-> NADPH + H+ + 5-10-Methylenetetrahydrofolate  (cytosol)
   Genes: KCEMEB_03030

2. 5,10-methylenetetrahydrofolate:NADP+ oxidoreductase, EC 1.5.1.5
   NADP + 5-10-Methylenetetrahydrofolate <-> NADPH + 5-10-Methenyltetrahydrofolate  (cytosol)
   Genes: KCEMEB_06615

3. 5,10-Methenyltetrahydrofolate 5-hydrolase(decyclizing), EC 3.5.4.9
   H2O + 5-10-Methenyltetrahydrofolate <-> H+ + 10-Formyltetrahydrofolate  (cytosol)
   Genes: KCEMEB_06615

4. rxn03005, EC 2.1.2.2
   2 H+ + Tetrahydrofolate + N-Formyl-GAR <-> H2O + 5-10-Methenyltetrahydrofolate + GAR  (cytosol)
   Genes: KCEMEB_12500

5. S-Aminomethyldihydrolipoylprotein:(6S)-tetrahydrofolate aminomethyltransferase (ammonia-forming), EC 2.1.2.10
   H2O + 5-10-Methenyltetrahydrofolate <-> H+ + 5-Formyltetrahydrofolate  (cytosol)
   Genes: KCEMEB_09590

6. 5-Formyltetrahydrofolate cyclo-ligase (ADP-forming), EC 6.3.3.2
   ATP + 5-Formyltetrahydrofolate -> ADP + Phosphate + 5-10-Methenyltetrahydrofolate  (cytosol)
   Genes: KCEMEB_17400

7. 5-methyltetrahydrofolate:NAD+ oxidoreductase, EC 1.5.1.20
   NAD + 5-Methyltetrahydrofolate <-> NADH + H+ + 5-10-Methylenetetrahydrofolate  (cytosol)
   Genes: KCEMEB_03030

8. Formate:tetrahydrofolate ligase (ADP-forming), EC 6.3.4.3
   ATP + Formate + Tetrahydrofolate -> ADP + Phosphate + 10-Formyltetrahydrofolate  (cytosol)
   Genes: KCEMEB_06610

9. 5,6,7,8-Tetrahydrofolate:NADP+ oxidoreductase, EC 1.5.1.3
   NADP + Tetrahydrofolate <-> NADPH + H+ + Dihydrofolate  (cytosol)
   Genes: KCEMEB_12950

10. Dihydrofolate:NADP+ oxidoreductase, EC 1.5.1.3
   NADP + Dihydrofolate <-> NADPH + H+ + Folate  (cytosol)
   Genes: KCEMEB_12950

Subsystem: One carbon pool by folate